One subsystem of Lactobacillus jensenii 1153 (Tjmoutinho/Lactobacillus), a genome-scale metabolic model of Lactobacillus jensenii 1153: 8 reactions and 5 genes.
The model file names no subsystems; reactions are grouped by the subsystem or pathway that their identifiers have in BiGG, VMH, KEGG or MetaCyc, so a group may be only a fragment of its pathway.

1. 5,10-methylenetetrahydrofolate:NADP+ oxidoreductase, EC 1.5.1.5
   NADP + 5-10-Methylenetetrahydrofolate <=> NADPH + 5-10-Methenyltetrahydrofolate  (cytosol)
   Genes: 440497_._10_._peg_._1269 and 440497_._10_._peg_._1269

2. 5,10-Methenyltetrahydrofolate 5-hydrolase(decyclizing), EC 3.5.4.9
   H2O + 5-10-Methenyltetrahydrofolate <=> H+ + 10-Formyltetrahydrofolate  (cytosol)
   Genes: 440497_._10_._peg_._1543 or (440497_._10_._peg_._1269 and 440497_._10_._peg_._1269)

3. Formate:tetrahydrofolate ligase (ADP-forming), EC 6.3.4.3
   ATP + Formate + Tetrahydrofolate <=> ADP + Phosphate + 10-Formyltetrahydrofolate  (cytosol)
   Genes: 440497_._10_._peg_._1543

4. 5-Formyltetrahydrofolate:L-glutamate N-formiminotransferase, EC 2.1.2.5
   L-Glutamate + 5-Formyltetrahydrofolate <=> H+ + Tetrahydrofolate + N-Formyl-L-glutamate  (cytosol)
   Genes: 440497_._10_._peg_._1279

5. 5,6,7,8-Tetrahydrofolate:NADP+ oxidoreductase, EC 1.5.1.3
   NADP + Tetrahydrofolate <=> NADPH + H+ + Dihydrofolate  (cytosol)
   Genes: 440497_._10_._peg_._1054

6. Dihydrofolate:NADP+ oxidoreductase, EC 1.5.1.3
   NADP + Dihydrofolate <=> NADPH + H+ + Folate  (cytosol)
   Genes: 440497_._10_._peg_._1054

7. 5-Formyltetrahydrofolate cyclo-ligase (ADP-forming), EC 6.3.3.2
   ATP + 5-Formyltetrahydrofolate => ADP + Phosphate + 5-10-Methenyltetrahydrofolate  (cytosol)
   Genes: 440497_._10_._peg_._678

8. 5-methyltetrahydrofolate:NAD+ oxidoreductase, EC 1.5.1.20
   NADH + H+ + 5-10-Methylenetetrahydrofolate => NAD + 5-Methyltetrahydrofolate  (cytosol)

Genes: 440497_._10_._peg_._1269, 440497_._10_._peg_._1279, 440497_._10_._peg_._1543, 440497_._10_._peg_._678, 440497_._10_._peg_._1054

Subsystem: One carbon pool by folate